One subsystem of AGORA2 Pseudomonas aeruginosa B136 33, a genome-scale metabolic model of Pseudomonas aeruginosa B136 33, version 2.01: 3 reactions and 14 genes.
Reactions are grouped by the subsystem they have in other AGORA2 strains.

1. Superoxide Dismutase, EC 1.15.1.1
   2 H+ + 2 superoxide -> Hydrogen peroxide + O2  (cytoplasm)
   Genes: G655_RS23070 or WP_003094005.1 or G655_RS22555 or WP_003098862.1

2. hydrogen peroxide reductase (thioredoxin), EC 1.11.1.7
   Hydrogen peroxide + Reduced thioredoxin -> 2 H2O + Oxidized thioredoxin  (cytoplasm)
   Genes: G655_RS27685 or G655_RS12710 or WP_003102387.1 or G655_RS21125

3. Hydrogen-Peroxide:Hydrogen-Peroxide Oxidoreductase Ec:1.11.1.6
   2 Hydrogen peroxide -> 2 H2O + O2  (cytoplasm)
   Genes: G655_RS14435 or G655_RS03555 or WP_003103909.1 or G655_RS15450 or G655_RS24395 or WP_003094881.1 or WP_003103909.1 or G655_RS15450 or G655_RS24395 or G655_RS14435 or G655_RS03555 or WP_003094881.1

Genes: G655_RS23070, WP_003094005.1, G655_RS22555, WP_003098862.1, G655_RS27685, G655_RS12710, WP_003102387.1, G655_RS21125, G655_RS14435, G655_RS03555, WP_003103909.1, G655_RS15450, G655_RS24395, WP_003094881.1

Subsystem: ROS detoxification